# Cardiolipin Biosynthesis CL(10:0/14:1(9Z)/18:1(11Z)/18:1(11Z)) (PW004632)

Organism: Saccharomyces cerevisiae S288C
Source: YMDB

## Reactions of these enzymes among the pathway's metabolites
1. PA(10:0/14:1(9Z)) + Hydrogen Ion + Cytidine triphosphate => Pyrophosphate + CDP-DG(10:0/14:1(9Z)); enzyme: Phosphatidate cytidylyltransferase (CDS1), Phosphatidate cytidylyltransferase, mitochondrial (TAM41)
2. CDP-DG(10:0/14:1(9Z)) + Glycerol 3-phosphate => PGP(16:0/16:0) + Hydrogen Ion + Cytidine monophosphate; enzyme: CDP-diacylglycerol--glycerol-3-phosphate 3-phosphatidyltransferase (PGS1)
3. PGP(16:0/16:0) + water => phosphate + PG(16:0/16:0); enzyme: Phosphatidylglycerophosphatase GEP4, mitochondrial (GEP4)
4. PG(16:0/16:0) + CDP-DG(18:1(11Z)/18:1(11Z)) => Cytidine monophosphate + Hydrogen Ion + CL(10:0/14:1(9Z)/18:1(11Z)/18:1(11Z)); enzyme: Cardiolipin synthase (CRD1)
5. CL(10:0/14:1(9Z)/18:1(11Z)/18:1(11Z)) => 1-MLCL(0:0/16:0/16:0/16:0); enzyme: Cld1p (N1P9W4)
6. 2-MLCL(16:0/16:0/16:0/0:0) => CL(10:0/14:1(9Z)/18:1(11Z)/18:1(11Z)); enzyme: Taz1p (N1NWI7)

## Proteins
Probable 1-acyl-sn-glycerol-3-phosphate acyltransferase (SLC1, YDL052C, P33333); Glycerol-3-phosphate O-acyltransferase 1 (GPT1, YBL011W, P32784); Glycerol-3-phosphate O-acyltransferase 2 (GPT2, YKR067W, P36148); Lysophospholipid acyltransferase (ALE1, YOR175C, Q08548); CDP-diacylglycerol--glycerol-3-phosphate 3-phosphatidyltransferase (PGS1, YCL004W, P25578); Phosphatidate cytidylyltransferase (CDS1, YBR029C, P38221); Cardiolipin synthase (CRD1, YDL142C, Q07560); Lipase 5 (TGL5, YOR081C, Q12043); Lipase 4 (TGL4, YKR089C, P36165); Phosphatidylglycerophosphatase GEP4, mitochondrial (GEP4, YHR100C, P38812); Taz1p (N1NWI7); Cld1p (N1P9W4); Mitochondrial distribution and morphology protein 35 (MDM35, YKL053C-A, O60200); Mitochondrial distribution and morphology protein 10 (MDM10, YAL010C, P18409); Maintenance of mitochondrial morphology protein 1 (MMM1, YLL006W, P41800); Mitochondrial distribution and morphology protein 34 (MDM34, YGL219C, P53083); Phosphatidate cytidylyltransferase, mitochondrial (TAM41, YGR046W, P53230); Protein UPS1, mitochondrial (UPS1, YLR193C, Q05776); Lysophosphatidic acid:oleoyl-CoA acyltransferase 1 (LOA1, YPR139C, Q06508); Mitochondrial distribution and morphology protein 12 (MDM12, YOL009C, Q92328)

## Metabolites
Coenzyme A; Glycerol 3-phosphate; Pyrophosphate; LPA(16:0/0:0); Cytidine triphosphate; Palmityl-CoA; Dihydroxyacetone phosphate; Cytidine monophosphate; NADPH; NADP; hexadec-2-enoyl-CoA; palmitoyl-CoA; hydron; water; phosphate; PA(16:0/16:1(9Z)); CL(10:0/14:1(9Z)/18:1(11Z)/18:1(11Z)); 1-MLCL(0:0/16:0/16:0/16:0); 2-MLCL(16:0/16:0/16:0/0:0); CDP-DG(10:0/14:1(9Z)); CDP-DG(18:1(11Z)/18:1(11Z)); PA(10:0/14:1(9Z)); PGP(16:0/16:0); PG(16:0/16:0); Glycerone phosphate